Oxidative phosphorylation - Helicobacter cinaedi CCUG 18818 = ATCC BAA-847
KEGG pathway hcb00190
Organism: Helicobacter cinaedi CCUG 18818 = ATCC BAA-847 (Prokaryotes > Bacteria > Campylobacterota > Helicobacter)
The steps and any description are KEGG's general ones. This genome's genes are matched to them by orthology.
Class: Metabolism > Energy metabolism

[Reactions]
  Ubiquinone + NADH + H+ => Ubiquinol + NAD+. Ubiquinone + NADH + H+ + 4 H+ <=> Ubiquinol + NAD+ + 4 H+ (R11945, EC 7.1.1.2). Catalysed by NADH-quinone oxidoreductase subunit A: nuoA (HCBAA847_0678); NADH-quinone oxidoreductase subunit B: nuoB (HCBAA847_0677); NADH-quinone oxidoreductase subunit C: nuoC (HCBAA847_0676).

[Modules complete in this genome]
  Cytochrome c oxidase, cbb3-type (M00156)
  NADH:quinone oxidoreductase, prokaryotes (M00144)
  Cytochrome bc1 complex respiratory unit (M00151)
  F-type ATPase, prokaryotes and chloroplasts (M00157)
